Lipopolysaccharide biosynthesis in Desulfovibrio vulgaris (strain Hildenborough / ATCC 29579 / NCIMB 8303)
Subsystem of Path2Models BMID000000141529, a genome-scale metabolic model of Desulfovibrio vulgaris (strain Hildenborough / ATCC 29579 / NCIMB 8303). It holds 14 reactions and 13 genes.
The model assigns no subsystems; reactions are grouped by the KEGG pathway of their KEGG reaction, so a group may be only a fragment of its pathway. Arrows are two-way because the pipeline did not curate directions.

1. D-glycero-beta-D-manno-heptose-7-phosphate aldose-ketose-isomerase (MNXR4759_i), EC 5.3.1.28
   sedoheptulose 7-phosphate(2-) ⇌ D-glycero-beta-D-manno-heptose 7-phosphate  (intracellular)
   Genes: DVU1889

2. R05146 (MNXR37169_i), EC 2.3.1.-
   (KDO)2-(lauroyl)-lipid IVA + holo-[acyl-carrier protein] ⇌ a dodecanoyl-[acp] + (KDO)2-lipid IVA  (intracellular)
   Genes: DVU1673

3. CMP-3-deoxy-D-manno-oct-2-ulosonate:(KDO)-lipid IVA 3-deoxy-D-manno-oct-2-ulosonate transferase (MNXR3620_i), EC 2.4.99.13
   H(+) + CMP + (KDO)2-lipid IVA ⇌ (KDO)-lipid IVA + CMP-3-deoxy-D-manno-octulosonate  (intracellular)
   Genes: DVU0335

4. CTP:3-deoxy-D-manno-octulosonate cytidylyltransferase (MNXR3174_i), EC 2.7.7.38
   H(+) + diphosphate(3-) + CMP-3-deoxy-D-manno-octulosonate ⇌ CTP(3-) + 3-deoxy-D-manno-octulosonate  (intracellular)
   Genes: DVU0341 or DVU3114

5. 3-Deoxy-D-manno-octulosonate-8-phosphate 8-phosphohydrolase (MNXR3175_i), EC 3.1.3.45
   phosphate + 3-deoxy-D-manno-octulosonate ⇌ 8-phosphonato-3-deoxy-D-manno-oct-2-ulosonate(3-) + H2O  (intracellular)
   Genes: DVU1625

6. phosphoenolpyruvate:D-arabinose-5-phosphate C-(1-carboxyvinyl)transferase (phosphate-hydrolysing, 2-carboxy-2-oxoethyl-forming) (MNXR3176_i), EC 2.5.1.55, 4.1.2.16
   D-arabinose 5-phosphate + H2O + phosphoenolpyruvate ⇌ 8-phosphonato-3-deoxy-D-manno-oct-2-ulosonate(3-) + phosphate  (intracellular)
   Genes: DVU1624

7. CMP-3-deoxy-D-manno-oct-2-ulosonate:lipid IVA 3-deoxy-D-manno-oct-2-ulosonate transferase (MNXR3619_i), EC 2.4.99.12
   H(+) + (KDO)-lipid IVA + CMP ⇌ lipid IVA(4-) + CMP-3-deoxy-D-manno-octulosonate  (intracellular)
   Genes: DVU0335

8. ATP:2,3,2',3'-tetrakis(3-hydroxytetradecanoyl)-D-glucosaminyl-beta-D-1,6-glucosaminyl-alpha-phosphate 4-O'-phosphotransferase (MNXR5010_i), EC 2.7.1.130
   H(+) + lipid IVA(4-) + ADP ⇌ lipid A disaccharide + ATP  (intracellular)
   Genes: DVU2468

9. UDP-2,3-bis(3-hydroxytetradecanoyl)glucosamine:2,3-bis-(3-hydroxytetradecanoyl)-alpha-D-glucosaminyl-1-phosphate 2,3-bis(3-hydroxytetradecanoyl)-glucosaminyltransferase (MNXR55674_i), EC 2.4.1.182
   H(+) + lipid A disaccharide + UDP ⇌ UDP-2,3-bis(3-hydroxytetradecanoyl)-D-glucosamine(2-) + lipid X(2-)  (intracellular)
   Genes: DVU1361

10. (3R)-3-hydroxymyristoyl-[acyl-carrier protein]:UDP-3-O-[(3R)-3-hydroxymyristoyl]-alpha-D-glucosamine N-acetyltransferase (MNXR36061_i), EC 2.3.1.191
   UDP-2,3-bis(3-hydroxytetradecanoyl)-D-glucosamine(2-) + holo-[acyl-carrier protein] ⇌ (3R)-3-Hydroxytetradecanoyl-[acyl-carrier protein] + UDP-3-O-[(3R)-3-hydroxytetradecanoyl]-D-glucosamine(1-)  (intracellular)
   Genes: DVU2369

11. (R)-3-Hydroxytetradecanoly-[acyl-carrier-protein]:UDP-N-acetyl-glucosamine 3-O-(3-hydroxytetradecanoyl)transferase (MNXR36064_i), EC 2.3.1.129
   UDP-3-O-[(3R)-3-hydroxytetradecanoyl]-N-acetyl-alpha-D-glucosamine + holo-[acyl-carrier protein] ⇌ (3R)-3-Hydroxytetradecanoyl-[acyl-carrier protein] + UDP-N-acetyl-alpha-D-glucosamine(2-)  (intracellular)
   Genes: DVU2367

12. UDP-3-O-[(3R)-3-hydroxymyristoyl]-N-acetylglucosamine amidohydrolase (MNXR56025_i), EC 3.5.1.108
   H2O + UDP-3-O-[(3R)-3-hydroxytetradecanoyl]-N-acetyl-alpha-D-glucosamine ⇌ UDP-3-O-[(3R)-3-hydroxytetradecanoyl]-D-glucosamine(1-) + acetate  (intracellular)
   Genes: DVU2917

13. ADP-D-glycero-D-manno-heptose 6-epimerase (MNXR55011_i), EC 5.1.3.20
   ADP-D-glycero-D-manno-heptose(2-) ⇌ ADP-L-glycero-beta-D-manno-heptose  (intracellular)
   Genes: DVU0481

14. D-glycero-alpha-D-manno-heptose 7-phosphate aldose-ketose-isomerase (MNXR19003_i), EC 5.3.1.28
   sedoheptulose 7-phosphate(2-) ⇌ D-glycero-alpha-D-manno-heptose 7-phosphate  (intracellular)
   Genes: DVU1889